# Cardiolipin Biosynthesis CL(a-13:0/i-21:0/i-19:0/a-17:0) (SMP0048390, PW049296)

Organism: Homo sapiens
Category: Disease

## Summary
Cardiolipin (CL) is an important component of the inner mitochondrial membrane where it constitutes about 20% of the total lipid composition. It is essential for the optimal function of numerous enzymes that are involved in mitochondrial energy metabolism. (Wikipedia) Cardiolipin biosynthesis occurs mainly in the mitochondria, but there also exists an alternative synthesis route for CDP-diacylglycerol that takes place in the endoplasmic reticulum. This second route may supplement this pathway. All membrane-localized enzymes are coloured dark green in the image. First, dihydroxyacetone phosphate (or glycerone phosphate) from glycolysis is used by the cytosolic enzyme glycerol-3-phosphate dehydrogenase [NAD(+)] to synthesize sn-glycerol 3-phosphate. Second, the mitochondrial outer membrane enzyme glycerol-3-phosphate acyltransferase esterifies an acyl-group to the sn-1 position of sn-glycerol 3-phosphate to form 1-acyl-sn-glycerol 3-phosphate (lysophosphatidic acid or LPA). Third, the enzyme 1-acyl-sn-glycerol-3-phosphate acyltransferase converts LPA into phosphatidic acid (PA or 1,2-diacyl-sn-glycerol 3-phosphate) by esterifying an acyl-group to the sn-2 position of the glycerol backbone. PA is then transferred to the inner mitochondrial membrane to continue cardiolipin synthesis. Fourth, magnesium-dependent phosphatidate cytidylyltransferase catalyzes the conversion of PA into CDP-diacylglycerol. Fifth, CDP-diacylglycerol--glycerol-3-phosphate 3-phosphatidyltransferase synthesizes phosphatidylglycerophosphate (PGP). Sixth, phosphatidylglycerophosphatase and protein-tyrosine phosphatase dephosphorylates PGP to form phosphatidylglycerol (PG). Last, cardiolipin synthase catalyzes the synthesis of cardiolipin by transferring a phosphatidyl group from a second CDP-diacylglycerol to PG. It requires a divalent metal cation cofactor. Newly synthesized cardiolipins undergo remodeling, a process carried out by the enzyme tafazzin. A mutated tafazzin gene disrupts this post-synthetic remodeling and causes Barth syndrome (BTHS), an X-linked human disease (PMID: 16973164). BTHS patients seem to lack acyl specificity and consequently, many potential cardiolipin species can exist (PMID: 16226238).

## Proteins
Phosphatidate cytidylyltransferase 2 (CDS2, O95674); Cardiolipin synthase (CRLS1, Q9UJA2); CDP-diacylglycerol--glycerol-3-phosphate 3-phosphatidyltransferase, mitochondrial (PGS1, Q32NB8); Glycerol-3-phosphate acyltransferase 1, mitochondrial (GPAM, Q9HCL2); Glycerol-3-phosphate dehydrogenase [NAD(+)], cytoplasmic (GPD1, P21695); Phosphatidylglycerophosphatase and protein-tyrosine phosphatase 1 (PTPMT1, Q8WUK0); 1-acyl-sn-glycerol-3-phosphate acyltransferase epsilon (AGPAT5, Q9NUQ2)

## Metabolites
Anteisotridecanoyl-CoA; CDP-DG(a-13:0/i-21:0); CDP-DG(i-19:0/a-17:0); CL(a-13:0/i-21:0/i-19:0/a-17:0); Coenzyme A; Cytidine monophosphate; Cytidine triphosphate; Dihydroxyacetone phosphate; Glycerol 3-phosphate; Hydrogen Ion; Isoheneicosanoyl-CoA; LPA(a-13:0/0:0); NAD; NADH; PA(a-13:0/i-21:0); PG(a-13:0/i-21:0); PGP(a-13:0/i-21:0); Phosphate; Pyrophosphate; Water

## Reactions and transport
1. NADH + Dihydroxyacetone phosphate + Hydrogen Ion => NAD + Glycerol 3-phosphate; catalyst: Glycerol-3-phosphate dehydrogenase [NAD(+)], cytoplasmic (GPD1)
2. Anteisotridecanoyl-CoA + Glycerol 3-phosphate => Coenzyme A + LPA(a-13:0/0:0); catalyst: Glycerol-3-phosphate acyltransferase 1, mitochondrial (GPAM)
3. Isoheneicosanoyl-CoA + LPA(a-13:0/0:0) => Coenzyme A + PA(a-13:0/i-21:0); catalyst: 1-acyl-sn-glycerol-3-phosphate acyltransferase epsilon (AGPAT5)
4. Cytidine triphosphate + PA(a-13:0/i-21:0) => CDP-DG(a-13:0/i-21:0) + Pyrophosphate; catalyst: Phosphatidate cytidylyltransferase 2 (CDS2); EC 2.7.7.41
5. CDP-DG(a-13:0/i-21:0) + Glycerol 3-phosphate => Cytidine monophosphate + PGP(a-13:0/i-21:0); catalyst: CDP-diacylglycerol--glycerol-3-phosphate 3-phosphatidyltransferase, mitochondrial (PGS1); EC 2.7.8.5
6. PGP(a-13:0/i-21:0) + Water => PG(a-13:0/i-21:0) + Phosphate; catalyst: Phosphatidylglycerophosphatase and protein-tyrosine phosphatase 1 (PTPMT1)
7. PG(a-13:0/i-21:0) + CDP-DG(i-19:0/a-17:0) => Cytidine monophosphate + CL(a-13:0/i-21:0/i-19:0/a-17:0); catalyst: Cardiolipin synthase (CRLS1)

## Linked pathways
Glycolysis via Dihydroxyacetone phosphate

## References
PMID 16678169, PMID 21173190, PMID 22409430, PMID 18238778, PMID 16460752, PMID 24549054, PMID 7772607, PMID 14702039, PMID 17974005